CS_bin_14_pep (JianfengLiu1/Biohydrogen_GEMs_iMeta): Transport of unknown mechanism
Organism: an organism or community that the file does not name
3 reactions.
The model file names no subsystems; reactions are grouped by the subsystem or pathway that their identifiers have in BiGG, VMH, KEGG or MetaCyc, so a group may be only a fragment of its pathway.

1. 4 Aminobenzoate mitochondrial transport via diffusion
   4-Aminobenzoate [cytosol] ⇌ 4-Aminobenzoate [extracellular space]

2. IBUTt
   Isobutyric acid [cytosol] → Isobutyric acid [extracellular space]

3. IVALt
   Isovalerate [cytosol] → Isovalerate [extracellular space]